Lactobacillus buchneri NRRL B-30929 (jmcamza/biotech-strains-gems): Carbohydrates and related molecules
Organism: an organism or community that the file does not name
7 reactions and 8 genes.
The model file names no subsystems; reactions are grouped by the subsystem or pathway that their identifiers have in BiGG, VMH, KEGG or MetaCyc, so a group may be only a fragment of its pathway.

1. Arabinose reductase, EC 1.1.1.2, 1.1.1.21
   L-Arabinose + H+ + NADPH <-> NADP+ + L Arabinitol  (cytosol)
   Genes: WP_013727346.1 or WP_049775808.1

2. Glyoxalate carboligase, EC 4.1.1.47
   2 Glyoxylate + H+ -> CO2 + 2 Hydroxy 3 oxopropanoate  (cytosol)
   Genes: WP_013729087.1

3. 2 hydroxy 3 oxopropionate reductase  NAD, EC 1.1.1, 1.1.1.60
   (R)-Glycerate + NAD+ <-> H+ + NADH + 2 Hydroxy 3 oxopropanoate  (cytosol)
   Genes: WP_013727480.1

4. Gluconokinase, EC 2.7.1.12
   ATP + D Gluconate -> 6-Phospho-D-gluconate + ADP + H+  (cytosol)
   Genes: WP_013728435.1

5. Alpha N arabinofuranosidase
   3 H2O + Alpha L Arabinan -> 3 L-Arabinose  (extracellular space)
   Genes: WP_013728731.1

6. Maltodextrin glucosidase  dextrin
   2 H2O + Dextrin -> 2 D-Glucose  (cytosol)
   Genes: WP_013726962.1

7. B phosphoglucomutase, EC 5.4.2.6
   Beta D glucose 6 phosphate <-> Beta D Glucose 1 phosphate  (cytosol)
   Genes: WP_013728060.1